model_carveme (pg42876/Project_DraftModels): Riboflavin metabolism
Organism: an organism or community that the file does not name
3 reactions and 2 genes.
The model file names no subsystems; reactions are grouped by the subsystem or pathway that their identifiers have in BiGG, VMH, KEGG or MetaCyc, so a group may be only a fragment of its pathway.

1. Acid phosphatase (FMN) (ACP1_FMN), EC 3.1.3.102, 3.1.3.2
   FMN C17H19N4O9P + H2O => Phosphate + Riboflavin C17H20N4O6  (cytosol)
   Genes: tr_K2R338_K2R338_METFP

2. GTP cyclohydrolase II (GTPCII)
   GTP + 3 H2O => 2 5 Diamino 6 hydroxy 4 5 phosphoribosylamino pyrimidine + Formate + 2 H+ + Diphosphate  (cytosol)

3. Diaminohydroxyphosphoribosylaminopyrimidine deaminase (DHPPDA)
   2 5 Diamino 6 hydroxy 4 5 phosphoribosylamino pyrimidine + H2O + H+ => 5-Amino-6-(5'-phosphoribosylamino)uracil + Ammonium  (cytosol)
   Genes: tr_K2R362_K2R362_METFP

Genes: tr_K2R338_K2R338_METFP, tr_K2R362_K2R362_METFP